Acidithiobacillus ferrooxidans (Wenelen) (mathomics/ecosystem), a genome-scale metabolic model of Acidithiobacillus ferrooxidans: subsystems with one or two reactions
The model file names no subsystems; reactions are grouped by the subsystem or pathway that their identifiers have in BiGG, VMH, KEGG or MetaCyc, so a group may be only a fragment of its pathway.

Methane metabolism
1. wen_formate dehydrogenase (FDH), EC 1.2.1.2
   wen_Formate + wen_NAD → wen_CO2 + wen_NADH  (cytosol)
   Genes: brl001f_2047 or brl001f_2870

Biomass and maintenance functions
1. wen_ATP maintenance requirement (ATPM), EC 3.6.1.15, 3.6.1.3, 3.6.1.5
   wen_H2O + wen_ATP → wen_h + wen_Orthophosphate + wen_ADP  (cytosol)

Transport, Outer Membrane
1. wen_hco3 transport (HCO3tex)
   wen_H2CO3 [extracellular space] ⇌ wen_H2CO3 [periplasm]
2. wen_n2 transport (N2tex)
   wen_N2 [extracellular space] → wen_N2 [periplasm] Closed in the default model.

Transport, Inner Membrane
1. wen_h2o transport (citoplasm) (H2Otpp)
   wen_H2O [periplasm] ⇌ wen_H2O [cytosol]
2. wen_h2 transport (citoplasm) (H2tpp)
   wen_H2 [periplasm] ⇌ wen_H2 [cytosol]

Pyruvate metabolism
1. wen_acetyl-CoA synthetase (ACS), EC 6.2.1.1
   wen_ATP + wen_Acetate + wen_CoA → wen_Pyrophosphate + wen_Acetyl-CoA + wen_AMP  (cytosol)
   Genes: brl001f_503

ROS Detoxification
1. wen_catalase (CAT), EC 1.11.1.21, 1.11.1.6
   2 wen_H2O2 ⇌ 2 wen_H2O + wen_O2  (cytosol)

Calvin cycle/Pentose phosphate pathway
1. wen_Phosphoribulokinase (PRUK), EC 2.7.1.19
   wen_ATP + wen D-Ribulose 5-phosphate → wen_h + wen_ADP + wen_D-Ribulose-bisphosphate  (cytosol)
   Genes: brl001f_3004

COA SYNTHESIS
1. wen_pantetheine-phosphate adenylyltransferase (PTPAT)
   wen_h + wen_ATP + wen Pantetheine 4'-phosphate ⇌ wen_Pyrophosphate + wen_Dephospho-CoA  (cytosol)
   Genes: brl001f_1419

Vitamin B12 metabolism
1. wen_uroporphyrinogen methyltransferase (UPP3MT2)
   wen_S-Adenosyl-L-methionine + wen Uroporphyrinogen III ⇌ wen_h + wen_S-Adenosyl-L-homocysteine + wen Precorrin 1  (cytosol)
   Genes: brl001f_1732

Fructose and mannose metabolism
1. wen_Phosphomannomutase (MAN1PT), EC 2.7.7.13
   2 wen_h + wen_GTP + wen D-Mannose 1-phosphate → wen_Pyrophosphate + wen_GDPmannose  (cytosol)
   Genes: brl001f_1594 or brl001f_2174
2. wen_ (GFUCS), EC 1.1.1.271
   wen_h + wen_NADPH + wen_GDP-4-Dehydro-6-deoxy-D-mannose → wen_NADP + wen_GDP-L-fucose  (cytosol)

Butanoate metabolism
1. wen_HCO3 equilibration reaction (HCO3E), EC 4.2.1.1
   wen_H2O + wen_CO2 ⇌ wen_h + wen_HCO3  (cytosol)
   Genes: brl001f_3214

Nucleotides
1. wen_sulfate adenylate transferase (SADT), EC 2.7.7.4
   wen_h + wen_ATP + wen_Sulfate → wen_Pyrophosphate + wen_Adenylylsulfate  (cytosol)
   Genes: (brl001f_1730 or brl001f_1603) and (brl001f_1731 or brl001f_1603) and (brl001f_1730 or brl001f_1604) and (brl001f_1731 or brl001f_1604)

Galactose metabolism
1. wen_UTP-glucose-1-phosphate uridylyltransferase (GALU)
   wen_h + wen_UTP + wen alpha-D-Glucose 1-phosphate → wen_Pyrophosphate + wen_UDPglucose  (cytosol)
   Genes: brl001f_3078

Glyoxylate Metabolism
1. wen_glycerate kinase (GLYCK), EC 2.7.1.31
   wen_ATP + wen_R-Glycerate ⇌ wen_h + wen_ADP + wen D-Glycerate 3-phosphate  (cytosol)
2. wen_glyoxalate carboligase (GLXCL), EC 4.1.1.47
   wen_h + 2 wen_Glyoxylate ⇌ wen_CO2 + wen Tartronate semialdehyde  (cytosol)

Glutamate metabolism
1. wen_glutamine synthetase (GLNS), EC 6.3.1.2
   wen_L-Glutamate + wen_ATP + wen_NH4 → wen_h + wen_Orthophosphate + wen_ADP + wen_L-Glutamine  (cytosol)
   Genes: brl001f_3059
2. wen_glutamate synthase (NADPH) (GLUSy), EC 1.4.1.13
   wen_h + wen_2-Oxoglutarate + wen_L-Glutamine + wen_NADPH → 2 wen_L-Glutamate + wen_NADP  (cytosol)
   Genes: brl001f_2834 and brl001f_2835

Glyoxylate and dicarboxylate metabolism
1. wen_2-hydroxy-3-oxopropionate reductase (TRSAR)
   wen_NAD + wen_R-Glycerate ⇌ wen_h + wen_NADH + wen Tartronate semialdehyde  (cytosol)

Glycine, serine, alanine, and threonine metabolism
1. wen_glycine hydroxymethyltransferase, reversible (GHMT2)
   wen_Tetrahydrofolate + wen_L-Serine ⇌ wen_H2O + wen_5,10-Methylenetetrahydrofolate + wen_Glycine  (cytosol)
   Genes: brl001f_3207

Respiration
1. wen_hydrogenase IV (HYD4)
   wen_h + wen_Formate → wen_CO2 + wen_H2  (cytosol)
   Genes: brl001f_652 and brl001f_651 and brl001f_650 and brl001f_649 and brl001f_648 and brl001f_647

Energy Production and Conversion
1. wen_ (ICITRED)
   wen_NADP + wen_Isocitrate ⇌ wen_h + wen_NADPH + wen_Oxalosuccinate  (cytosol)
   Genes: brl001f_3098

Lysine metabolism
1. wen_glycine hydroxymethyltransferase (GHMT3), EC 4.1.2.-
   wen_NAD + wen_Tetrahydrofolate + wen_Glycine → wen_CO2 + wen_NADH + wen_5,10-Methylenetetrahydrofolate + wen_NH4  (cytosol)
   Genes: brl001f_3207

Methionine and cysteine metabolism
1. wen_5-methyltetrahydropteroyltriglutamate--homocysteine S-methyltransferase (MTHPTGHM)
   wen_L-Homocysteine + wen_5-Methyltetrahydropteroyltri-L-glutamate ⇌ wen_L-Methionine + wen_Tetrahydropteroyltri-L-glutamate  (cytosol)
   Genes: brl001f_3213

NAD Metabolism
1. wen_NAD(+) synthetase (glutamine-hydrolysing) (NADS2), EC 6.3.5.1
   wen_H2O + wen_ATP + wen_L-Glutamine + wen_Deamino-NAD → wen_h + wen_L-Glutamate + wen_NAD + wen_Pyrophosphate + wen_AMP  (cytosol)
   Genes: brl001f_3094

Vitamin B6 metabolism
1. wen_pyridoxine 5-phosphate oxidase (PDX5PO)
   wen_O2 + wen Pyridoxine phosphate ⇌ wen Pyridoxal phosphate + wen_H2O2  (cytosol)
   Genes: brl001f_2927

Riboflavin metabolism
1. wen_diaminohydroxyphosphoribosylaminopryrimidine deaminase (2dhpp) (DHPPDA)
   wen_H2O + wen_2,5-Diamino-6-hydroxy-4-5'-phosphoribosylaminopyrimidine → wen_NH4 + wen_5-Amino-6-5'-phosphoribosylaminouracil  (cytosol)
   Genes: brl001f_3205

Thiamine metabolism
1. wen_thiamin phosphatase (THMP), EC 3.1.3.2
   wen_H2O + wen Thiamine monophosphate ⇌ wen_Orthophosphate + wen_Thiamine  (cytosol)
   Genes: brl001f_3057

Phenylalanine, tyrosine and tryptophan biosynthesis
1. wen_phosphoribosylanthranilate isomerase (PRAI), EC 5.3.1.24
   wen_N-5-Phospho-D-ribosylanthranilate ⇌ wen 1-2-Carboxyphenylamino-1-deoxy-D-ribulose 5-phosphate  (cytosol)
   Genes: brl001f_583

Vitamins & Cofactor Biosynthesis
1. wen_acyl carrier protein phosphodiesterase (ACPpds), EC 3.1.4.14
   wen_H2O + wen_ACP → wen_h + wen_apoACP + wen Pantetheine 4'-phosphate  (cytosol)

Respiratory chain
1. wen_FRDO (FRDO), EC 1.18.1.2
   wen_Reduced ferredoxin + wen_NADP ⇌ wen_Oxidized ferredoxin + wen_h + wen_NADPH  (cytosol)